Exchange and demand reactions in Lacticaseibacillus rhamnosus
Subsystem of Lactobacillus rhamnosus strain 943_LRHA (Tjmoutinho/Lactobacillus), a genome-scale metabolic model of Lacticaseibacillus rhamnosus. It holds 106 reactions.

Boundary reactions, extracellular, both ways: H+; L-methionine R-oxide; Pb; Glycine; L-alanylglycine; ala-L-Thr-L; ala-L-glu-L; Salicin; Cd2+; GLUM; D-Fructose; Glycerol-3-phosphate; H2O; Cu2+; D-Mannitol; Cys-Gly; GLCN; NH3; hexanesulfonate; Fe2+; Maltose; Glycerol; Gly-Met; Phosphate; L-Methionine; Choline sulfate; Zn2+; Choline; ala-L-asp-L; Sucrose; Melibiose; ethanesulfonate; Dulcose; Taurine; Gly-Phe; D-Serine; L-Serine; Xylose; D-Methionine; N-Acetyl-D-glucosamine; Butyro-betaine; Gly-Cys; Ursin; LACT; XAN; Gly-Gln; Riboflavin; Amylotriose; Sorbitol; D-Alanine; Mg; D-Mannose; Thyminose; Isethionate; butanesulfonate; L-Lysine; BET; Gly-Tyr; fe3; Na+; Mn2+; Co2+; ARSENOBETAINE; L-Methionine S-oxide; Hg2+; Ala-Leu; L-Cysteate; gly-asp-L; D-Glucose; MOPS; TRHL; D-Ribose; crotonobetaine; Sulfoacetate; gly-pro-L; Maltohexaose; Gly-Leu; O2; gly-glu-L; methanesulfonate; Ala-Gln; Uracil; L-Glutamine; met-L-ala-L; gly-asn-L; K+; Ala-His; Thiamin; CELB; L-Inositol; CO2; Spermidine; Sulfate; Nicotinamide ribonucleotide; Menaquinone 7; L-Arginine; L-Valine; Cl-; L-Isoleucine; PAN; Ca2+; Folate; L-Tryptophan; ocdca; Heme.

Boundary reactions, cytosol, both ways: Biomass.